One subsystem of GCF_001421965 (apachecolab/GEM-Generation-Pipeline), a genome-scale metabolic model of an organism or community that the file does not name: 23 reactions and 18 genes.
The model file names no subsystems; reactions are grouped by the subsystem or pathway that their identifiers have in BiGG, VMH, KEGG or MetaCyc, so a group may be only a fragment of its pathway.

reaction | equation | compartment | EC | gene rule | PMID
3-hydroxyisobutyryl-CoA hydrolase | (S)-3-Hydroxyisobutyryl-CoA + H2O => 3-Hydroxy-2-methylpropanoate + Coenzyme A + H+ | cytosol | 3.1.2.4 | WP_056003457.1 | -
3-hydroxyisobutyrate dehydrogenase | 3-Hydroxy-2-methylpropanoate + Nicotinamide adenine dinucleotide => H+ + (S)-Methylmalonate semialdehyde + Nicotinamide adenine dinucleotide - reduced | cytosol | 1.1.1.35 | WP_056003464.1 | -
Acetolactate synthase | H+ + 2 Pyruvate => (S)-2-Acetolactate + CO2 | cytosol | 2.2.1.6 | WP_055994664.1 or WP_055996557.1 or (WP_055994664.1 and WP_055994666.1) | -
Ketol-acid reductoisomerase (2,3-dihydroxy-3-methylbutanoate) | (R)-2,3-Dihydroxy-3-methylbutanoate + Nicotinamide adenine dinucleotide phosphate <=> (S)-2-Acetolactate + H+ + Nicotinamide adenine dinucleotide phosphate - reduced | cytosol | 1.1.1.383, 1.1.1.86 | WP_055994668.1 | -
Acyl CoA dehydrogenase  isobutyryl CoA | 2 Isobutyryl-CoA + O2 => 2 2-Methylprop-2-enoyl-CoA + 2 H2O | cytosol | 1.3.99.2 | - | -
Dihydroxy-acid dehydratase (2,3-dihydroxy-3-methylbutanoate) | (R)-2,3-Dihydroxy-3-methylbutanoate => 3-Methyl-2-oxobutanoate + H2O | cytosol | 4.2.1.9 | WP_055999529.1 or WP_156361617.1 | -
2-isopropylmalate synthase | 3-Methyl-2-oxobutanoate + Acetyl-CoA + H2O => 3-Carboxy-3-hydroxy-4-methylpentanoate + Coenzyme A + H+ | cytosol | 2.3.3.13 | WP_055994676.1 | -
2-isopropylmalate hydratase | 2-Isopropylmaleate + H2O <=> 3-Carboxy-3-hydroxy-4-methylpentanoate | cytosol | 4.2.1.33 | WP_055996551.1 or (WP_055996548.1 and WP_055996551.1) | -
Valine dehydrogenase | H2O + Nicotinamide adenine dinucleotide + L-Valine <=> 3-Methyl-2-oxobutanoate + H+ + Nicotinamide adenine dinucleotide - reduced + Ammonium | cytosol | 1.4.1.23, 1.4.1.9 | WP_055994595.1 | -
Valine transaminase | 2-Oxoglutarate + L-Valine <=> 3-Methyl-2-oxobutanoate + L-Glutamate | cytosol | 2.6.1.42, 2.6.1.6 | WP_055995276.1 | -
Isoleucine transaminase | 2-Oxoglutarate + L-Isoleucine <=> (S)-3-Methyl-2-oxopentanoate + L-Glutamate | cytosol | 2.6.1.42 | WP_055995276.1 | -
Valine dehydrogenase | H2O + L-Isoleucine + Nicotinamide adenine dinucleotide <=> (S)-3-Methyl-2-oxopentanoate + H+ + Nicotinamide adenine dinucleotide - reduced + Ammonium | cytosol | - | WP_055994595.1 | -
Leucine transaminase | 2-Oxoglutarate + L-Leucine <=> 4-Methyl-2-oxopentanoate + L-Glutamate | cytosol | 2.6.1.42, 2.6.1.6, 2.6.1.67 | WP_055995276.1 | -
L leucine dehydrogenase | H2O + L-Leucine + Nicotinamide adenine dinucleotide <=> 4-Methyl-2-oxopentanoate + H+ + Nicotinamide adenine dinucleotide - reduced + Ammonium | cytosol | 1.4.1.9 | WP_055994595.1 | -
3-isopropylmalate dehydrogenase | 3-Carboxy-2-hydroxy-4-methylpentanoate + Nicotinamide adenine dinucleotide => 3-Carboxy-4-methyl-2-oxopentanoate + H+ + Nicotinamide adenine dinucleotide - reduced | cytosol | 1.1.1.85 | WP_055996452.1 or WP_055998500.1 | -
2-Oxo-4-methyl-3-carboxypentanoate decarboxylation | 3-Carboxy-4-methyl-2-oxopentanoate + H+ => 4-Methyl-2-oxopentanoate + CO2 | cytosol | 1.1.1.85 | none (spontaneous) | -
3-isopropylmalate dehydratase | 3-Carboxy-2-hydroxy-4-methylpentanoate <=> 2-Isopropylmaleate + H2O | cytosol | 4.2.1.33 | WP_055996551.1 or (WP_055996548.1 and WP_055996551.1) | -
Methylmalonate semialdehyde dehydrogenase | 2-Methyl-3-oxopropanoate + Coenzyme A + Nicotinamide adenine dinucleotide => CO2 + Nicotinamide adenine dinucleotide - reduced + Propanoyl-CoA | cytosol | 1.2.1.27 | WP_056003448.1 | -
L-threonine deaminase | L-Threonine => 2-Oxobutanoate + Ammonium | cytosol | 4.3.1.19 | WP_055995620.1 or WP_055996557.1 or WP_235531598.1 | -
2-aceto-2-hydroxybutanoate synthase | 2-Oxobutanoate + H+ + Pyruvate => (S)-2-Aceto-2-hydroxybutanoate + CO2 | cytosol | 2.2.1.6 | WP_055994664.1 or WP_055996557.1 or (WP_055994664.1 and WP_055994666.1) | -
Ketol-acid reductoisomerase (2-Acetolactate) | (S)-2-Aceto-2-hydroxybutanoate + H+ + Nicotinamide adenine dinucleotide phosphate - reduced <=> (R)-2,3-Dihydroxy-3-methylpentanoate + Nicotinamide adenine dinucleotide phosphate | cytosol | 1.1.1.86 | WP_055994668.1 | -
Dihydroxy-acid dehydratase (2,3-dihydroxy-3-methylpentanoate) | (R)-2,3-Dihydroxy-3-methylpentanoate => (S)-3-Methyl-2-oxopentanoate + H2O | cytosol | 4.2.1.9 | WP_055999529.1 or WP_156361617.1 | -
Isoleucine biosynthesi step i | 2-Oxobutanoate + Hydroxy ethyl Thiamin diphosphate => (S)-2-Aceto-2-hydroxybutanoate + Thiamine diphosphate | cytosol | - | WP_055994664.1 or WP_055996557.1 | -

Genes: WP_056003457.1, WP_055994664.1, WP_055996557.1, WP_055994666.1, WP_055999529.1, WP_156361617.1, WP_056003464.1, WP_055994595.1, WP_055995276.1, WP_055996452.1, WP_055998500.1, WP_055996551.1, WP_055996548.1, WP_055994676.1, WP_055994668.1, WP_056003448.1, WP_055995620.1, WP_235531598.1

Subsystem: Valine, leucine, and isoleucine metabolism